AGORA2 Clostridium botulinum D str 1873: Inositol phosphate metabolism
Organism: Clostridium botulinum D str 1873
7 reactions and 7 genes.

reaction | equation | compartment | EC | gene rule | PMID
inositol 2 dehydrogenase | myo-inositol + Nicotinamide adenine dinucleotide => 2-Inosose + proton + Nicotinamide adenine dinucleotide - reduced | cytosol | 1.1.1.18 | CLG_RS06695 or CLG_RS10505 | -
2-Inosose dehydratase | 2-Inosose => D-2,3-Diketo 4-deoxy-epi-inositol + Water | cytosol | 4.2.1.44 | CLG_RS10500 | -
D-2,3-Diketo 4-deoxy-epi-inositol dehydratase | D-2,3-Diketo 4-deoxy-epi-inositol + Water => 2-deoxy-5-keto-D-gluconic acid + proton | cytosol | 3.7.1 | CLG_RS10490 | -
5-deoxy-glucuronate isomerase (EC 5.3.1.-) | 5-Deoxy glucuronic acid <=> 2-deoxy-5-keto-D-gluconic acid | cytosol | 5.3.1.30 | CLG_RS10485 | -
2-Deoxy-5-Keto-D-gluconate kinase | ATP + 2-deoxy-5-keto-D-gluconic acid => ADP + 6-phosphonato-5-dehydro-2-deoxy-D-gluconate(3-) + proton | cytosol | 2.7.1.92 | CLG_RS10480 and CLG_RS10485 | -
2-Deoxy-5-keto-D-gluconate 6-phosphate aldolase | 6-phosphonato-5-dehydro-2-deoxy-D-gluconate(3-) => Dihydroxyacetone phosphate + 3-oxopropanoate | cytosol | 4.1.2.29 | CLG_RS10475 | -
D-2,3-Dikety 4-deoxy-epi-inisitol dehydratase | D-2,3-Diketo 4-deoxy-epi-inositol + Water => 5-Deoxy glucuronic acid + proton | cytosol | 3.7.1.22 | CLG_RS10490 | -